# Metabolic pathways - Leptogranulimonas caecicola (part 1 of 3)
KEGG pathway lcal01100
Organism: Leptogranulimonas caecicola (Prokaryotes > Bacteria > Actinomycetota > Leptogranulimonas)
Projected from a reference pathway through KEGG orthologs, so not all of it need apply to this organism.
Class: Pathway map

[Glycolysis (Embden-Meyerhof pathway), glucose => pyruvate (module M00001, complete in this genome)]
(1) alpha-D-Glucose <=> alpha-D-Glucose 6-phosphate. ATP + alpha-D-Glucose <=> ADP + alpha-D-Glucose 6-phosphate (R01786, EC 2.7.1.2). Catalysed by glucokinase: ATTO_15110.
(2) alpha-D-Glucose 6-phosphate <=> D-Fructose 6-phosphate (R13199, EC 5.3.1.9). Catalysed by glucose-6-phosphate isomerase: pgi (ATTO_00770).
(3) D-Fructose 6-phosphate <=> D-Fructose 1,6-bisphosphate. ATP + D-Fructose 6-phosphate <=> ADP + D-Fructose 1,6-bisphosphate (R00756, EC 2.7.1.11). Catalysed by ATP-dependent phosphofructokinase / diphosphate-dependent phosphofructokinase: pfp (ATTO_15750), pfkA3 (ATTO_16420).
(4) D-Fructose 1,6-bisphosphate <=> Glycerone phosphate + D-Glyceraldehyde 3-phosphate (R01068, EC 4.1.2.13). Catalysed by fructose-bisphosphate aldolase, class II: ATTO_13640.
(5) Glycerone phosphate <=> D-Glyceraldehyde 3-phosphate. D-Glyceraldehyde 3-phosphate <=> Glycerone phosphate (R01015, EC 5.3.1.1). Catalysed by triosephosphate isomerase (TIM): tpiA (ATTO_06590).
(6) D-Glyceraldehyde 3-phosphate <=> 3-Phospho-D-glyceroyl phosphate. D-Glyceraldehyde 3-phosphate + Orthophosphate + NAD+ <=> 3-Phospho-D-glyceroyl phosphate + NADH + H+ (R01061, EC 1.2.1.12). Catalysed by glyceraldehyde 3-phosphate dehydrogenase (phosphorylating): gapA (ATTO_06570).
(7) 3-Phospho-D-glyceroyl phosphate <=> 3-Phospho-D-glycerate. ATP + 3-Phospho-D-glycerate <=> ADP + 3-Phospho-D-glyceroyl phosphate (R01512, EC 2.7.2.3). Catalysed by phosphoglycerate kinase: pgk (ATTO_06580).
(8) 3-Phospho-D-glycerate <=> 2-Phospho-D-glycerate. 2-Phospho-D-glycerate <=> 3-Phospho-D-glycerate (R01518, EC 5.4.2.11, 5.4.2.12). Catalysed by 2,3-bisphosphoglycerate-dependent phosphoglycerate mutase: gpmA (ATTO_13800); 2,3-bisphosphoglycerate-independent phosphoglycerate mutase: gpmI (ATTO_06600).
(9) 2-Phospho-D-glycerate <=> Phosphoenolpyruvate. 2-Phospho-D-glycerate <=> Phosphoenolpyruvate + H2O (R00658, EC 4.2.1.11). Catalysed by enolase 1/2/3: eno (ATTO_13540).
(10) Phosphoenolpyruvate <=> Pyruvate. ATP + Pyruvate <=> ADP + Phosphoenolpyruvate (R00200, EC 2.7.1.40). Catalysed by pyruvate kinase: pyk (ATTO_14590).

[Gluconeogenesis, oxaloacetate => fructose-6P (module M00003, complete in this genome)]
(1) Oxaloacetate <=> Phosphoenolpyruvate. ATP + Oxaloacetate <=> ADP + Phosphoenolpyruvate + CO2 (R00341, EC 4.1.1.49). Catalysed by phosphoenolpyruvate carboxykinase (ATP): pckA (ATTO_10640).
(2) Phosphoenolpyruvate <=> 2-Phospho-D-glycerate. Reaction R00658 (eno), as in step 9 of module M00001.
(3) 2-Phospho-D-glycerate <=> 3-Phospho-D-glycerate. Reaction R01518 (gpmA, gpmI), as in step 8 of module M00001.
(4) 3-Phospho-D-glycerate <=> 3-Phospho-D-glyceroyl phosphate. Reaction R01512 (pgk), as in step 7 of module M00001.
(5) 3-Phospho-D-glyceroyl phosphate <=> D-Glyceraldehyde 3-phosphate. Reaction R01061 (gapA), as in step 6 of module M00001.
(6) D-Glyceraldehyde 3-phosphate <=> Glycerone phosphate. Reaction R01015 (tpiA), as in step 5 of module M00001.
(7) Glycerone phosphate + D-Glyceraldehyde 3-phosphate <=> D-Fructose 1,6-bisphosphate. Reaction R01068 (ATTO_13640), as in step 4 of module M00001.
(8) D-Fructose 1,6-bisphosphate <=> D-Fructose 6-phosphate. D-Fructose 1,6-bisphosphate + H2O <=> D-Fructose 6-phosphate + Orthophosphate (R00762, EC 3.1.3.11). Catalysed by fructose-1,6-bisphosphatase III: fbp (ATTO_07540).

[Citrate cycle, first carbon oxidation, oxaloacetate => 2-oxoglutarate (module M00010, complete in this genome)]
(1) Oxaloacetate + Acetyl-CoA <=> Citrate. Citrate + CoA <=> Acetyl-CoA + H2O + Oxaloacetate (R00351, EC 2.3.3.1, 2.3.3.5). Catalysed by citrate synthase: ATTO_06200.
(2) Citrate <=> Isocitrate. Citrate <=> cis-Aconitate + H2O (R01325, EC 4.2.1.3). Catalysed by aconitate hydratase: acn (ATTO_10340). Then: Isocitrate <=> cis-Aconitate + H2O (R01900, EC 4.2.1.3). Catalysed by aconitate hydratase: acn. Alternatively: Citrate <=> Isocitrate (R01324, EC 4.2.1.3). Catalysed by aconitate hydratase: acn.
(3) Isocitrate <=> 2-Oxoglutarate. Isocitrate + NAD+ <=> 2-Oxoglutarate + CO2 + NADH + H+ (R00709, EC 1.1.1.41). Catalysed by isocitrate dehydrogenase (NAD+): ATTO_14300.

[Pentose phosphate pathway, non-oxidative phase, fructose-6P => ribose-5P (module M00007, complete in this genome)]
(1) D-Fructose 6-phosphate + D-Glyceraldehyde 3-phosphate <=> D-Erythrose 4-phosphate + D-Xylulose 5-phosphate (R01067, EC 2.2.1.1). Catalysed by transketolase: ATTO_00940, ATTO_00950.
(2) D-Erythrose 4-phosphate + D-Fructose 6-phosphate <=> Sedoheptulose 7-phosphate + D-Glyceraldehyde 3-phosphate. Sedoheptulose 7-phosphate + D-Glyceraldehyde 3-phosphate <=> D-Erythrose 4-phosphate + D-Fructose 6-phosphate (R08575, EC 2.2.1.2). Catalysed by transaldolase: tal (ATTO_00970).
(3) Sedoheptulose 7-phosphate + D-Glyceraldehyde 3-phosphate <=> D-Ribose 5-phosphate + D-Xylulose 5-phosphate (R01641, EC 2.2.1.1). Catalysed by transketolase: ATTO_00940, ATTO_00950.
(4) D-Xylulose 5-phosphate <=> D-Ribulose 5-phosphate. D-Ribulose 5-phosphate <=> D-Xylulose 5-phosphate (R01529, EC 5.1.3.1). Catalysed by ribulose-phosphate 3-epimerase: ATTO_01490, rpe (ATTO_07090).
(5) D-Ribulose 5-phosphate <=> D-Ribose 5-phosphate. D-Ribose 5-phosphate <=> D-Ribulose 5-phosphate (R01056, EC 5.3.1.6). Catalysed by ribose 5-phosphate isomerase B: ATTO_01910.

[Leucine biosynthesis, 2-oxoisovalerate => 2-oxoisocaproate (module M00432, complete in this genome)]
(1) 3-Methyl-2-oxobutanoic acid + Acetyl-CoA <=> alpha-Isopropylmalate. alpha-Isopropylmalate + CoA <=> Acetyl-CoA + 3-Methyl-2-oxobutanoic acid + H2O (R01213, EC 2.3.3.13). Catalysed by 2-isopropylmalate synthase: leuA (ATTO_02580).
(2) alpha-Isopropylmalate => (2R,3S)-3-Isopropylmalate. alpha-Isopropylmalate <=> 2-Isopropylmaleate + H2O (R03968, EC 4.2.1.33). Catalysed by 3-isopropylmalate/(R)-2-methylmalate dehydratase large subunit: ATTO_02590; 3-isopropylmalate/(R)-2-methylmalate dehydratase small subunit: ATTO_02600. Then: (2R,3S)-3-Isopropylmalate <=> 2-Isopropylmaleate + H2O (R04001, EC 4.2.1.33). Catalysed by 3-isopropylmalate/(R)-2-methylmalate dehydratase large subunit: ATTO_02590; 3-isopropylmalate/(R)-2-methylmalate dehydratase small subunit: ATTO_02600.
(3) (2R,3S)-3-Isopropylmalate <=> 4-Methyl-2-oxopentanoate. (2R,3S)-3-Isopropylmalate + NAD+ <=> (2S)-2-Isopropyl-3-oxosuccinate + NADH + H+ (R04426, EC 1.1.1.85). Catalysed by 3-isopropylmalate dehydrogenase: leuB (ATTO_02610). Then: 4-Methyl-2-oxopentanoate + CO2 <=> (2S)-2-Isopropyl-3-oxosuccinate (R01652). Non-enzymatic.

[dTDP-L-Rha biosynthesis, Glc-1P => dTDP-L-Rha (module M00793, complete in this genome)]
(1) D-Glucose 1-phosphate <=> dTDP-glucose. dTTP + D-Glucose 1-phosphate <=> Diphosphate + dTDP-glucose (R02328, EC 2.7.7.24). Catalysed by glucose-1-phosphate thymidylyltransferase: rmlA_1 (ATTO_10800), rmlA_2 (ATTO_16670).
(2) dTDP-glucose <=> dTDP-4-oxo-6-deoxy-D-glucose. dTDP-glucose <=> dTDP-4-oxo-6-deoxy-D-glucose + H2O (R06513, EC 4.2.1.46). Catalysed by dTDP-glucose 4,6-dehydratase: spsJ (ATTO_16680).
(3) dTDP-4-oxo-6-deoxy-D-glucose <=> dTDP-4-dehydro-beta-L-rhamnose (R06514, EC 5.1.3.13). Catalysed by dTDP-4-dehydrorhamnose 3,5-epimerase: ATTO_16700.
(4) dTDP-4-dehydro-beta-L-rhamnose <=> dTDP-L-rhamnose. dTDP-L-rhamnose + NADP+ <=> dTDP-4-dehydro-beta-L-rhamnose + NADPH + H+ (R02777, EC 1.1.1.133). Catalysed by dTDP-4-dehydrorhamnose reductase: ATTO_16690.

[Glycogen biosynthesis, glucose-1P => glycogen/starch (module M00854, complete in this genome)]
(1) D-Glucose 1-phosphate <=> UDP-glucose. UTP + D-Glucose 1-phosphate <=> Diphosphate + UDP-glucose (R00289, EC 2.7.7.9). Catalysed by UTP--glucose-1-phosphate uridylyltransferase: galU (ATTO_02050).
(2) UDP-glucose <=> Amylose. Reaction R00292. No gene is listed for this step.
(3) From the substrate of step 1: D-Glucose 1-phosphate <=> ADP-glucose. ATP + D-Glucose 1-phosphate <=> Diphosphate + ADP-glucose (R00948, EC 2.7.7.27). Catalysed by glucose-1-phosphate adenylyltransferase: ATTO_03010.
(4) ADP-glucose <=> Amylose. ADP-glucose + Amylose <=> ADP + Amylose (R02421, EC 2.4.1.21). Catalysed by starch synthase: glgA (ATTO_03030).
(5) Amylose <=> Starch (R02110, EC 2.4.1.18). Catalysed by 1,4-alpha-glucan branching enzyme: ATTO_02990.

[UDP-GlcNAc biosynthesis, prokaryotes, Fru-6P => UDP-GlcNAc (module M00909, complete in this genome)]
(1) D-Fructose 6-phosphate <=> D-Glucosamine 6-phosphate. L-Glutamine + D-Fructose 6-phosphate <=> L-Glutamate + D-Glucosamine 6-phosphate (R00768, EC 2.6.1.16). Catalysed by glutamine---fructose-6-phosphate transaminase (isomerizing): glmS (ATTO_02350).
(2) D-Glucosamine 6-phosphate <=> alpha-D-Glucosamine 1-phosphate. alpha-D-Glucosamine 1-phosphate <=> D-Glucosamine 6-phosphate (R02060, EC 5.4.2.10). Catalysed by phosphoglucosamine mutase: glmM (ATTO_02340).
(3) alpha-D-Glucosamine 1-phosphate <=> N-Acetyl-alpha-D-glucosamine 1-phosphate. Acetyl-CoA + alpha-D-Glucosamine 1-phosphate <=> CoA + N-Acetyl-alpha-D-glucosamine 1-phosphate (R05332, EC 2.3.1.157). Catalysed by bifunctional UDP-N-acetylglucosamine pyrophosphorylase / glucosamine-1-phosphate N-acetyltransferase: glmU (ATTO_05370).
(4) N-Acetyl-alpha-D-glucosamine 1-phosphate <=> UDP-N-acetyl-alpha-D-glucosamine. UTP + N-Acetyl-alpha-D-glucosamine 1-phosphate <=> Diphosphate + UDP-N-acetyl-alpha-D-glucosamine (R00416, EC 2.7.7.23). Catalysed by bifunctional UDP-N-acetylglucosamine pyrophosphorylase / glucosamine-1-phosphate N-acetyltransferase: glmU.

[Arginine biosynthesis, ornithine => arginine (module M00844, complete in this genome)]
(1) Carbamoyl phosphate + L-Ornithine <=> L-Citrulline. Carbamoyl phosphate + L-Ornithine <=> Orthophosphate + L-Citrulline (R01398, EC 2.1.3.3). Catalysed by ornithine carbamoyltransferase: arcB_1 (ATTO_10530), arcB_2 (ATTO_14000).
(2) L-Citrulline + L-Aspartate <=> N-(L-Arginino)succinate. ATP + L-Citrulline + L-Aspartate <=> AMP + Diphosphate + N-(L-Arginino)succinate (R01954, EC 6.3.4.5). Catalysed by argininosuccinate synthase: argG (ATTO_06380).
(3) N-(L-Arginino)succinate <=> L-Arginine + Fumarate. N-(L-Arginino)succinate <=> Fumarate + L-Arginine (R01086, EC 4.3.2.1). Catalysed by argininosuccinate lyase: argH (ATTO_06390).

[Cysteine biosynthesis, serine => cysteine (module M00021, complete in this genome)]
(1) L-Serine <=> O-Acetyl-L-serine. L-Serine + Acetyl-CoA <=> O-Acetyl-L-serine + CoA (R00586, EC 2.3.1.30). Catalysed by serine O-acetyltransferase: cysE (ATTO_04570).
(2) O-Acetyl-L-serine + Hydrogen sulfide <=> L-Cysteine. O-Acetyl-L-serine + Hydrogen sulfide <=> L-Cysteine + Acetate (R00897, EC 2.5.1.47). Catalysed by cysteine synthase: ATTO_06330, cysK (ATTO_11520).

[Phosphate acetyltransferase-acetate kinase pathway, acetyl-CoA => acetate (module M00579, complete in this genome)]
(1) Acetyl-CoA <=> Acetyl phosphate. Acetyl-CoA + Orthophosphate <=> CoA + Acetyl phosphate (R00230, EC 2.3.1.8). Catalysed by phosphate acetyltransferase: eutD (ATTO_10630).
(2) Acetyl phosphate <=> Acetate. ATP + Acetate <=> ADP + Acetyl phosphate (R00315, EC 2.7.2.1). Catalysed by acetate kinase: ATTO_10720.

[UDP-Galf biosynthesis, UDP-Glc => UDP-Galf (module M01004, complete in this genome)]
(1) UDP-glucose <=> UDP-alpha-D-galactose (R00291, EC 5.1.3.2). Catalysed by UDP-glucose 4-epimerase: ATTO_05400.
(2) UDP-alpha-D-galactose <=> UDP-alpha-D-galactofuranose (R00505, EC 5.4.99.9). Catalysed by UDP-galactopyranose mutase: ATTO_10620.

[De novo purine biosynthesis, PRPP + glutamine => IMP (module M00048, partly present)]
(1) 5-Phospho-alpha-D-ribose 1-diphosphate + L-Glutamine <=> 5-Phosphoribosylamine. 5-Phosphoribosylamine + Diphosphate + L-Glutamate <=> L-Glutamine + 5-Phospho-alpha-D-ribose 1-diphosphate + H2O (R01072, EC 2.4.2.14). Catalysed by amidophosphoribosyltransferase: purF (ATTO_00380).
(2) 5-Phosphoribosylamine <=> 5'-Phosphoribosylglycinamide. ATP + 5-Phosphoribosylamine + Glycine <=> ADP + Orthophosphate + 5'-Phosphoribosylglycinamide (R04144, EC 6.3.4.13). Catalysed by phosphoribosylamine---glycine ligase: purD (ATTO_00250).
(3) 5'-Phosphoribosylglycinamide <=> 5'-Phosphoribosyl-N-formylglycinamide. 10-Formyltetrahydrofolate + 5'-Phosphoribosylglycinamide <=> Tetrahydrofolate + 5'-Phosphoribosyl-N-formylglycinamide (R04325, EC 2.1.2.2). Catalysed by phosphoribosylglycinamide formyltransferase 1: purN (ATTO_00530).
(4) 5'-Phosphoribosyl-N-formylglycinamide <=> 2-(Formamido)-N1-(5'-phosphoribosyl)acetamidine. ATP + 5'-Phosphoribosyl-N-formylglycinamide + L-Glutamine + H2O <=> ADP + Orthophosphate + 2-(Formamido)-N1-(5'-phosphoribosyl)acetamidine + L-Glutamate (R04463, EC 6.3.5.3). Catalysed by phosphoribosylformylglycinamidine synthase: purL (ATTO_03400).
(5) 2-(Formamido)-N1-(5'-phosphoribosyl)acetamidine <=> Aminoimidazole ribotide. ATP + 2-(Formamido)-N1-(5'-phosphoribosyl)acetamidine <=> ADP + Orthophosphate + Aminoimidazole ribotide (R04208, EC 6.3.3.1). Catalysed by phosphoribosylformylglycinamidine cyclo-ligase: ATTO_00390.
(6) Aminoimidazole ribotide <=> 5-Carboxyamino-1-(5-phospho-D-ribosyl)imidazole. Reaction R07404. No gene is listed for this step.
(7) 5-Carboxyamino-1-(5-phospho-D-ribosyl)imidazole <=> 1-(5-Phospho-D-ribosyl)-5-amino-4-imidazolecarboxylate (R07405, EC 5.4.99.18). Catalysed by 5-(carboxyamino)imidazole ribonucleotide mutase: ATTO_00350.
(8) 1-(5-Phospho-D-ribosyl)-5-amino-4-imidazolecarboxylate <=> 1-(5'-Phosphoribosyl)-5-amino-4-(N-succinocarboxamide)-imidazole. ATP + 1-(5-Phospho-D-ribosyl)-5-amino-4-imidazolecarboxylate + L-Aspartate <=> ADP + Orthophosphate + 1-(5'-Phosphoribosyl)-5-amino-4-(N-succinocarboxamide)-imidazole (R04591, EC 6.3.2.6). Catalysed by phosphoribosylaminoimidazole-succinocarboxamide synthase: purC (ATTO_16900).
(9) 1-(5'-Phosphoribosyl)-5-amino-4-(N-succinocarboxamide)-imidazole <=> 1-(5'-Phosphoribosyl)-5-amino-4-imidazolecarboxamide. 1-(5'-Phosphoribosyl)-5-amino-4-(N-succinocarboxamide)-imidazole <=> Fumarate + 1-(5'-Phosphoribosyl)-5-amino-4-imidazolecarboxamide (R04559, EC 4.3.2.2). Catalysed by adenylosuccinate lyase: ATTO_16960.
(10) 1-(5'-Phosphoribosyl)-5-amino-4-imidazolecarboxamide <=> 1-(5'-Phosphoribosyl)-5-formamido-4-imidazolecarboxamide. 10-Formyltetrahydrofolate + 1-(5'-Phosphoribosyl)-5-amino-4-imidazolecarboxamide <=> Tetrahydrofolate + 1-(5'-Phosphoribosyl)-5-formamido-4-imidazolecarboxamide (R04560, EC 2.1.2.3). Catalysed by phosphoribosylaminoimidazolecarboxamide formyltransferase / IMP cyclohydrolase: purH (ATTO_16560).
(11) 1-(5'-Phosphoribosyl)-5-formamido-4-imidazolecarboxamide <=> IMP. IMP + H2O <=> 1-(5'-Phosphoribosyl)-5-formamido-4-imidazolecarboxamide (R01127, EC 3.5.4.10). Catalysed by phosphoribosylaminoimidazolecarboxamide formyltransferase / IMP cyclohydrolase: purH.

[Histidine biosynthesis, PRPP => histidine (module M00026, partly present)]
(1) 5-Phospho-alpha-D-ribose 1-diphosphate <=> 1-(5-Phospho-D-ribosyl)-ATP. Reaction R01071. No gene is listed for this step.
(2) 1-(5-Phospho-D-ribosyl)-ATP <=> Phosphoribosyl-AMP. 1-(5-Phospho-D-ribosyl)-ATP + H2O <=> Phosphoribosyl-AMP + Diphosphate (R04035, EC 3.6.1.31). Catalysed by phosphoribosyl-ATP pyrophosphohydrolase: hisE (ATTO_08550).
(3) Phosphoribosyl-AMP <=> 5-(5-Phospho-D-ribosylaminoformimino)-1-(5-phosphoribosyl)-imidazole-4-carboxamide. Phosphoribosyl-AMP + H2O <=> 5-(5-Phospho-D-ribosylaminoformimino)-1-(5-phosphoribosyl)-imidazole-4-carboxamide (R04037, EC 3.5.4.19). Catalysed by phosphoribosyl-AMP cyclohydrolase: hisI (ATTO_08560).
(4) 5-(5-Phospho-D-ribosylaminoformimino)-1-(5-phosphoribosyl)-imidazole-4-carboxamide <=> N-(5'-Phospho-D-1'-ribulosylformimino)-5-amino-1-(5''-phospho-D-ribosyl)-4-imidazolecarboxamide (R04640, EC 5.3.1.16). Catalysed by phosphoribosylformimino-5-aminoimidazole carboxamide ribotide isomerase: hisA (ATTO_08580).
(5) N-(5'-Phospho-D-1'-ribulosylformimino)-5-amino-1-(5''-phospho-D-ribosyl)-4-imidazolecarboxamide <=> D-erythro-1-(Imidazol-4-yl)glycerol 3-phosphate. N-(5'-Phospho-D-1'-ribulosylformimino)-5-amino-1-(5''-phospho-D-ribosyl)-4-imidazolecarboxamide + L-Glutamine <=> D-erythro-1-(Imidazol-4-yl)glycerol 3-phosphate + 1-(5'-Phosphoribosyl)-5-amino-4-imidazolecarboxamide + L-Glutamate (R04558, EC 4.3.2.10). Catalysed by imidazole glycerol-phosphate synthase subunit HisF: hisF (ATTO_08570); imidazole glycerol-phosphate synthase subunit HisH: ATTO_08590.
(6) D-erythro-1-(Imidazol-4-yl)glycerol 3-phosphate <=> 3-(Imidazol-4-yl)-2-oxopropyl phosphate. D-erythro-1-(Imidazol-4-yl)glycerol 3-phosphate <=> 3-(Imidazol-4-yl)-2-oxopropyl phosphate + H2O (R03457, EC 4.2.1.19). Catalysed by imidazoleglycerol-phosphate dehydratase: hisB (ATTO_08600).
(7) 3-(Imidazol-4-yl)-2-oxopropyl phosphate <=> L-Histidinol phosphate. L-Histidinol phosphate + 2-Oxoglutarate <=> 3-(Imidazol-4-yl)-2-oxopropyl phosphate + L-Glutamate (R03243, EC 2.6.1.9). Catalysed by histidinol-phosphate aminotransferase: hisC (ATTO_08610).
(8) L-Histidinol phosphate <=> L-Histidinol. Reaction R03013. No gene is listed for this step.
(9) L-Histidinol <=> L-Histidinal. L-Histidinol + NAD+ <=> L-Histidinal + NADH + H+ (R03012, EC 1.1.1.23). Catalysed by histidinol dehydrogenase: hisD (ATTO_08620).
(10) L-Histidinal <=> L-Histidine. L-Histidinal + H2O + NAD+ <=> L-Histidine + NADH + H+ (R01163, EC 1.1.1.23). Catalysed by histidinol dehydrogenase: hisD.

[Methionine biosynthesis, aspartate => homoserine => methionine (module M00017, partly present)]
(1) L-Aspartate <=> 4-Phospho-L-aspartate. ATP + L-Aspartate <=> ADP + 4-Phospho-L-aspartate (R00480, EC 2.7.2.4). Catalysed by aspartate kinase: lysC (ATTO_12020).
(2) 4-Phospho-L-aspartate <=> L-Aspartate 4-semialdehyde. L-Aspartate 4-semialdehyde + Orthophosphate + NADP+ <=> 4-Phospho-L-aspartate + NADPH + H+ (R02291, EC 1.2.1.11). Catalysed by aspartate-semialdehyde dehydrogenase: ATTO_12010.
(3) L-Aspartate 4-semialdehyde <=> L-Homoserine. L-Homoserine + NAD+ <=> L-Aspartate 4-semialdehyde + NADH + H+ (R01773, EC 1.1.1.3). Catalysed by homoserine dehydrogenase: ATTO_12030. Alternatively: L-Homoserine + NADP+ <=> L-Aspartate 4-semialdehyde + NADPH + H+ (R01775, EC 1.1.1.3). Catalysed by homoserine dehydrogenase: ATTO_12030.
(4) L-Homoserine <=> O-Succinyl-L-homoserine. Succinyl-CoA + L-Homoserine <=> CoA + O-Succinyl-L-homoserine (R01777, EC 2.3.1.46). Catalysed by homoserine O-succinyltransferase/O-acetyltransferase: metA (ATTO_01110).
(5) O-Succinyl-L-homoserine <=> L-Cystathionine. Reaction R03260. No gene is listed for this step.
(6) From the product of step 3: L-Homoserine <=> O-Phospho-L-homoserine. Reaction R01771. No gene is listed for this step.
(7) O-Phospho-L-homoserine <=> L-Cystathionine. Reaction R13363. No gene is listed for this step.
(8) L-Cystathionine <=> L-Homocysteine. L-Cystathionine + H2O <=> L-Homocysteine + Ammonia + Pyruvate (R01286, EC 4.4.1.13). Catalysed by cysteine-S-conjugate beta-lyase: ATTO_07970.
(9) L-Homocysteine <=> L-Methionine. 5-Methyltetrahydrofolate + L-Homocysteine <=> Tetrahydrofolate + L-Methionine (R00946, EC 2.1.1.13). Catalysed by 5-methyltetrahydrofolate--homocysteine methyltransferase: metH (ATTO_16170).

[De novo pyrimidine biosynthesis, glutamine (+ PRPP) => UMP (module M00051, partly present)]
(1) L-Glutamine <=> Carbamoyl phosphate. 2 ATP + L-Glutamine + HCO3- + H2O <=> 2 ADP + Orthophosphate + L-Glutamate + Carbamoyl phosphate (R00575, EC 6.3.5.5). Catalysed by carbamoyl-phosphate synthase large subunit: ATTO_05770; carbamoyl-phosphate synthase small subunit: carA (ATTO_05780).
(2) Carbamoyl phosphate <=> N-Carbamoyl-L-aspartate. Carbamoyl phosphate + L-Aspartate <=> Orthophosphate + N-Carbamoyl-L-aspartate (R01397, EC 2.1.3.2). Catalysed by aspartate carbamoyltransferase catalytic subunit: pyrB (ATTO_07800).
(3) N-Carbamoyl-L-aspartate <=> (S)-Dihydroorotate. (S)-Dihydroorotate + H2O <=> N-Carbamoyl-L-aspartate (R01993, EC 3.5.2.3). Catalysed by dihydroorotase: pyrC (ATTO_07810).
(4) (S)-Dihydroorotate <=> Orotate. (S)-Dihydroorotate + NAD+ <=> Orotate + H+ + NADH (R01869, EC 1.3.1.14). Catalysed by dihydroorotate dehydrogenase (NAD+) catalytic subunit: pyrD (ATTO_07830).
(5) Orotate + 5-Phospho-alpha-D-ribose 1-diphosphate <=> Orotidine 5'-phosphate. Orotidine 5'-phosphate + Diphosphate <=> Orotate + 5-Phospho-alpha-D-ribose 1-diphosphate (R01870, EC 2.4.2.10). Catalysed by orotate phosphoribosyltransferase: pyrE (ATTO_07850).
(6) Orotidine 5'-phosphate <=> UMP. Orotidine 5'-phosphate <=> UMP + CO2 (R00965, EC 4.1.1.23). Catalysed by orotidine-5'-phosphate decarboxylase: pyrF (ATTO_07840).

[C5 isoprenoid biosynthesis, non-mevalonate pathway (module M00096, partly present)]
(1) D-Glyceraldehyde 3-phosphate + Pyruvate <=> 1-Deoxy-D-xylulose 5-phosphate. Pyruvate + D-Glyceraldehyde 3-phosphate <=> 1-Deoxy-D-xylulose 5-phosphate + CO2 (R05636, EC 2.2.1.7). Catalysed by 1-deoxy-D-xylulose-5-phosphate synthase: ATTO_09800.
(2) 1-Deoxy-D-xylulose 5-phosphate <=> 2-C-Methyl-D-erythritol 4-phosphate. 2-C-Methyl-D-erythritol 4-phosphate + NADP+ <=> 1-Deoxy-D-xylulose 5-phosphate + NADPH + H+ (R05688, EC 1.1.1.267). Catalysed by 1-deoxy-D-xylulose-5-phosphate reductoisomerase: dxr (ATTO_09890).
(3) 2-C-Methyl-D-erythritol 4-phosphate <=> 4-(Cytidine 5'-diphospho)-2-C-methyl-D-erythritol. Reaction R05633. No gene is listed for this step.
(4) 4-(Cytidine 5'-diphospho)-2-C-methyl-D-erythritol <=> 2-Phospho-4-(cytidine 5'-diphospho)-2-C-methyl-D-erythritol. Reaction R05634. No gene is listed for this step.
(5) 2-Phospho-4-(cytidine 5'-diphospho)-2-C-methyl-D-erythritol <=> 2-C-Methyl-D-erythritol 2,4-cyclodiphosphate. 2-Phospho-4-(cytidine 5'-diphospho)-2-C-methyl-D-erythritol <=> 2-C-Methyl-D-erythritol 2,4-cyclodiphosphate + CMP (R05637, EC 4.6.1.12). Catalysed by 2-C-methyl-D-erythritol 2,4-cyclodiphosphate synthase: ispF (ATTO_04560).
(6) 2-C-Methyl-D-erythritol 2,4-cyclodiphosphate <=> 1-Hydroxy-2-methyl-2-butenyl 4-diphosphate. 2-C-Methyl-D-erythritol 2,4-cyclodiphosphate + 2 Reduced ferredoxin <=> 1-Hydroxy-2-methyl-2-butenyl 4-diphosphate + H2O + 2 Oxidized ferredoxin (R08689, EC 1.17.7.1). Catalysed by (E)-4-hydroxy-3-methylbut-2-enyl-diphosphate synthase: ispG (ATTO_09870). Alternatively: 1-Hydroxy-2-methyl-2-butenyl 4-diphosphate + H2O + Oxidized flavodoxin <=> 2-C-Methyl-D-erythritol 2,4-cyclodiphosphate + Reduced flavodoxin (R10859, EC 1.17.7.3). Catalysed by (E)-4-hydroxy-3-methylbut-2-enyl-diphosphate synthase: ispG.
(7) 1-Hydroxy-2-methyl-2-butenyl 4-diphosphate <=> Isopentenyl diphosphate. 1-Hydroxy-2-methyl-2-butenyl 4-diphosphate + 2 Reduced ferredoxin + 2 H+ <=> Isopentenyl diphosphate + 2 Oxidized ferredoxin + H2O (R05884, EC 1.17.7.4). Catalysed by 4-hydroxy-3-methylbut-2-en-1-yl diphosphate reductase: ispH (ATTO_07040).
(8) Isopentenyl diphosphate <=> Dimethylallyl diphosphate. Reaction R01123. No gene is listed for this step.

[Tetrahydrobiopterin biosynthesis, GTP => BH4 (module M00842, partly present)]
(1) GTP <=> Formamidopyrimidine nucleoside triphosphate. GTP + H2O <=> Formamidopyrimidine nucleoside triphosphate (R00428, EC 3.5.4.16). Catalysed by GTP cyclohydrolase IA: folE (ATTO_01820).
(2) Formamidopyrimidine nucleoside triphosphate <=> 2,5-Diaminopyrimidine nucleoside triphosphate. Formamidopyrimidine nucleoside triphosphate + H2O <=> 2,5-Diaminopyrimidine nucleoside triphosphate + Formate (R05046, EC 3.5.4.16). Catalysed by GTP cyclohydrolase IA: folE.
(3) 2,5-Diaminopyrimidine nucleoside triphosphate <=> 2,5-Diamino-6-(5'-triphosphoryl-3',4'-trihydroxy-2'-oxopentyl)-amino-4-oxopyrimidine (R05048, EC 3.5.4.16). Catalysed by GTP cyclohydrolase IA: folE.
(4) 2,5-Diamino-6-(5'-triphosphoryl-3',4'-trihydroxy-2'-oxopentyl)-amino-4-oxopyrimidine <=> 7,8-Dihydroneopterin 3'-triphosphate. 7,8-Dihydroneopterin 3'-triphosphate + H2O <=> 2,5-Diamino-6-(5'-triphosphoryl-3',4'-trihydroxy-2'-oxopentyl)-amino-4-oxopyrimidine (R04639, EC 3.5.4.16). Catalysed by GTP cyclohydrolase IA: folE.
(5) 7,8-Dihydroneopterin 3'-triphosphate <=> 6-Pyruvoyltetrahydropterin. 7,8-Dihydroneopterin 3'-triphosphate <=> 6-Pyruvoyltetrahydropterin + Triphosphate (R04286, EC 4.2.3.12). Catalysed by 6-pyruvoyltetrahydropterin/6-carboxytetrahydropterin synthase: ATTO_06150.
(6) 6-Pyruvoyltetrahydropterin <=> Tetrahydrobiopterin. Reaction R08208. No gene is listed for this step.

[Guanine ribonucleotide biosynthesis, IMP => GDP,GTP (module M00050, partly present)]
(1) IMP <=> Xanthosine 5'-phosphate. IMP + NAD+ + H2O <=> Xanthosine 5'-phosphate + NADH + H+ (R01130, EC 1.1.1.205). Catalysed by IMP dehydrogenase: ATTO_07590.
(2) Xanthosine 5'-phosphate <=> GMP. ATP + Xanthosine 5'-phosphate + Ammonia <=> AMP + Diphosphate + GMP (R01230, EC 6.3.5.2). Catalysed by GMP synthase (glutamine-hydrolysing): ATTO_03440. Alternatively: ATP + Xanthosine 5'-phosphate + L-Glutamine + H2O <=> AMP + Diphosphate + GMP + L-Glutamate (R01231, EC 6.3.5.2). Catalysed by GMP synthase (glutamine-hydrolysing): ATTO_03440.
(3) GMP <=> GDP. ATP + GMP <=> ADP + GDP (R00332, EC 2.7.4.8). Catalysed by guanylate kinase: gmk (ATTO_07870).
(4) GDP <=> GTP. Reaction R00330. No gene is listed for this step.

[Semi-phosphorylative Entner-Doudoroff pathway, gluconate => glycerate-3P (module M00308, partly present)]
(1) D-Gluconic acid <=> 2-Dehydro-3-deoxy-D-gluconate. Reaction R01538. No gene is listed for this step.
(2) 2-Dehydro-3-deoxy-D-gluconate <=> 2-Dehydro-3-deoxy-6-phospho-D-gluconate. ATP + 2-Dehydro-3-deoxy-D-gluconate <=> ADP + 2-Dehydro-3-deoxy-6-phospho-D-gluconate (R01541, EC 2.7.1.45). Catalysed by 2-dehydro-3-deoxygluconokinase: kdgK (ATTO_00840).
(3) 2-Dehydro-3-deoxy-6-phospho-D-gluconate <=> D-Glyceraldehyde 3-phosphate + Pyruvate (R05605, EC 4.1.2.14). Catalysed by 2-dehydro-3-deoxyphosphogluconate aldolase / (4S)-4-hydroxy-2-oxoglutarate aldolase: ATTO_00830.
(4) D-Glyceraldehyde 3-phosphate <=> 3-Phospho-D-glyceroyl phosphate. Reaction R01061 (gapA), as in step 6 of module M00001.
(5) 3-Phospho-D-glyceroyl phosphate <=> 3-Phospho-D-glycerate. Reaction R01512 (pgk), as in step 7 of module M00001.

[Adenine ribonucleotide biosynthesis, IMP => ADP,ATP (module M00049, partly present)]
(1) IMP <=> N6-(1,2-Dicarboxyethyl)-AMP. GTP + IMP + L-Aspartate <=> GDP + Orthophosphate + N6-(1,2-Dicarboxyethyl)-AMP (R01135, EC 6.3.4.4). Catalysed by adenylosuccinate synthase: purA (ATTO_00230).
(2) N6-(1,2-Dicarboxyethyl)-AMP <=> AMP. N6-(1,2-Dicarboxyethyl)-AMP <=> Fumarate + AMP (R01083, EC 4.3.2.2). Catalysed by adenylosuccinate lyase: ATTO_16960.
(3) AMP <=> ADP. ATP + AMP <=> 2 ADP (R00127, EC 2.7.4.3). Catalysed by adenylate kinase: adk (ATTO_04980).
(4) ADP <=> ATP. Reaction R00331. No gene is listed for this step.

[Pyrimidine ribonucleotide biosynthesis, UMP => UDP/UTP,CDP/CTP (module M00052, partly present)]
(1) UMP <=> UDP. ATP + UMP <=> ADP + UDP (R00158, EC 2.7.4.22). Catalysed by uridylate kinase: pyrH (ATTO_09930).
(2) UDP <=> UTP. Reaction R00156. No gene is listed for this step.
